A KEGG organism pathway
Organism: Helicobacter pylori ELS37 (Prokaryotes > Bacteria > Campylobacterota > Helicobacter)
Genes are placed on KEGG's reference pathway by orthology. The organism may not use every step.

Reactions
L-Alanine <=> D-Alanine (R00401, EC 5.1.1.1). Catalysed by alanine racemase: HPELS_01800.
D-Alanine => D-Alanyl-D-alanine. ATP + 2 D-Alanine <=> ADP + Orthophosphate + D-Alanyl-D-alanine (R01150, EC 6.3.2.4). Catalysed by D-alanine-D-alanine ligase: ddl (HPELS_02840).
D-Glutamate => UDP-N-acetylmuramoyl-L-alanyl-D-glutamate. ATP + UDP-N-acetylmuramoyl-L-alanine + D-Glutamate <=> ADP + Orthophosphate + UDP-N-acetylmuramoyl-L-alanyl-D-glutamate (R02783, EC 6.3.2.9). Catalysed by UDP-N-acetylmuramoylalanine--D-glutamate ligase: murD (HPELS_04390).
L-Glutamate <=> D-Glutamate (R00260, EC 5.1.1.3). Catalysed by glutamate racemase: HPELS_03835.
D-Phenylalanine => Phenylpyruvate. D-Phenylalanine + H2O + Quinone <=> Phenylpyruvate + Ammonia + Hydroquinone (R01374, EC 1.4.5.1). Catalysed by D-amino-acid dehydrogenase: HPELS_01790.
LL-2,6-Diaminoheptanedioate <=> meso-2,6-Diaminoheptanedioate (R02735, EC 5.1.1.7). Catalysed by diaminopimelate epimerase: dapF (HPELS_03740).
meso-2,6-Diaminoheptanedioate => L-Lysine. meso-2,6-Diaminoheptanedioate <=> L-Lysine + CO2 (R00451, EC 4.1.1.20). Catalysed by diaminopimelate decarboxylase: HPELS_05290.

The pathway described above: D-Amino acid metabolism - Helicobacter pylori ELS37
KEGG pathway hpe00470
Class: Metabolism > Metabolism of other amino acids
